# Sulfur relay system - Escherichia coli UM146
KEGG pathway elu04122
Organism: Escherichia coli UM146 (Prokaryotes > Bacteria > Enterobacteria > Escherichia)
Projected from a reference pathway through KEGG orthologs, so not all of it need apply to this organism.
Class: Genetic Information Processing > Folding, sorting and degradation

## Interactions and regulation (reference wiring, genes placed by orthology)
  UM146_04050 [iscS] activates sseA.
  UM146_04050 [iscS] activates UM146_17475 [tusA].
  UM146_17475 [tusA] activates UM146_16795 [tusD].
  UM146_16795 [tusD] activates UM146_16790 [tusC] and UM146_12730 [tusE].
  UM146_12730 [tusE] activates mnmA by binding.
  moaD binds UM146_13520 [moeB].
  moaD activates moaE.
  UM146_08355 [ynjE] is linked to UM146_04050 [iscS] (relation type not given).
  UM146_04050 [iscS] activates UM146_13520 [moeB].
  UM146_16785 [tusB] activates UM146_16790 [tusC].
  UM146_04050 [iscS] activates UM146_15245 [thiI].
  UM146_15245 [thiI] binds UM146_16705 [thiF].
  UM146_16710 [thiS] activates UM146_16705 [thiF].

## Genes
  UM146_04050: cysteine desulfurase [K04487; EC 2.8.1.7]
  sseA (UM146_04095): 3-mercaptopyruvate sulfurtransferase [K01011; EC 2.8.1.1, 2.8.1.2]
  UM146_17475: sulfur transfer protein SirA [K04085; EC 2.8.1.-]
  UM146_16785: sulfur transfer complex subunit TusB [K07237]
  UM146_16790: sulfur relay protein TusC [K07236]
  UM146_16795: sulfur transfer complex subunit TusD [K07235; EC 2.8.1.-]
  UM146_12730: sulfur transfer protein TusE [K11179; EC 2.8.1.-]
  mnmA (UM146_11650): tRNA-specific 2-thiouridylase MnmA [K00566; EC 2.8.1.13]
  moaE (UM146_13720): molybdopterin guanine dinucleotide biosynthesis protein MoaE [K03635; EC 2.8.1.12]
  moaA (UM146_13740): molybdenum cofactor biosynthesis protein A [K03639; EC 4.1.99.22]
  moaD (UM146_13725): molybdopterin synthase small subunit [K03636]
  UM146_08355: putative thiosulfate sulfur transferase [K21028; EC 2.8.1.11]
  UM146_13520: molybdopterin biosynthesis protein MoeB [K21029; EC 2.7.7.80]
  moaC (UM146_13730): molybdenum cofactor biosynthesis protein MoaC [K03637; EC 4.6.1.17]
  mogA (UM146_22820): molybdenum cofactor biosynthesis protein MogA [K03831; EC 2.7.7.75]
  UM146_13735: Molybdenum cofactor biosynthesis protein B [K03638; EC 2.7.7.75]
  UM146_15245: thiamine biosynthesis protein ThiI [K03151; EC 2.8.1.4]
  UM146_16710: sulfur carrier protein ThiS [K03154]
  UM146_16705: thiazole biosynthesis protein ThiF [K03148; EC 2.7.7.73]
